CHCC6086 (Chrats-Melkonian/mi_cheese): Glycolysis / Gluconeogenesis
Organism: an organism or community that the file does not name
21 reactions and 32 genes.
The model file names no subsystems; reactions are grouped by the subsystem or pathway that their identifiers have in BiGG, VMH, KEGG or MetaCyc, so a group may be only a fragment of its pathway.

- Ethanol + NADP+ <-> Acetaldehyde + H+ + NADPH in the cytosol. Alcohol dehydrogenase (ethanol, NADP) (EC 1.1.1.1, 1.1.1.184, 1.1.1.2), encoded by CHCC6086_ID_19_181.
- D-Glycerate 2-phosphate <-> H2O + Phosphoenolpyruvate in the cytosol. Enolase (EC 4.2.1.11), encoded by CHCC6086_ID_2_59 or CHCC6086_ID_6_129.
- ADP + H+ + Phosphoenolpyruvate -> ATP + Pyruvate in the cytosol. Pyruvate kinase (EC 2.7.1.40), encoded by CHCC6086_ID_11_351.
- L-Lactate + NAD+ <-> H+ + NADH + Pyruvate in the cytosol. L-lactate dehydrogenase (EC 1.1.1.27), encoded by CHCC6086_ID_11_350 or CHCC6086_ID_11_77 or CHCC6086_ID_15_165.
- CoA + NAD+ + Pyruvate -> Acetyl-CoA + CO2 + NADH in the cytosol. Pyruvate dehydrogenase (EC 2.3.1.12), encoded by CHCC6086_ID_1_164 or CHCC6086_ID_24_3 or (CHCC6086_ID_2_275 and CHCC6086_ID_2_276 and CHCC6086_ID_2_277) or (CHCC6086_ID_2_274 and CHCC6086_ID_2_275 and CHCC6086_ID_2_276 and CHCC6086_ID_2_277).
- CoA + Pyruvate + 2 Oxidized ferredoxin -> Acetyl-CoA + CO2 + H+ + 2 Reduced ferredoxin in the cytosol. Pyruvate-ferredoxin oxidoreductase (EC 1.2.7.1, 1.2.7.11), no gene assigned.
- Beta D glucose 6 phosphate <-> D-Fructose 6-phosphate in the cytosol. Glucose 6 phosphate isomerase (EC 5.3.1.9), no gene assigned.
- ATP + D-Fructose 6-phosphate -> ADP + D-Fructose 1,6-bisphosphate + H+ in the cytosol. Phosphofructokinase (EC 2.7.1.11), encoded by CHCC6086_ID_11_352.
- D-Fructose 1,6-bisphosphate <-> Dihydroxyacetone phosphate + Glyceraldehyde 3-phosphate in the cytosol. Fructose-bisphosphate aldolase (EC 4.1.2.13), encoded by CHCC6086_ID_18_41.
- Dihydroxyacetone phosphate <-> Glyceraldehyde 3-phosphate in the cytosol. Triose-phosphate isomerase (EC 5.3.1.1), encoded by CHCC6086_ID_11_82.
- Glyceraldehyde 3-phosphate + NAD+ + Phosphate <-> 3-Phospho-D-glyceroyl phosphate + H+ + NADH in the cytosol. Glyceraldehyde-3-phosphate dehydrogenase (EC 1.2.1.59), encoded by CHCC6086_ID_5_7.
- 3-Phospho-D-glycerate + ATP <-> 3-Phospho-D-glyceroyl phosphate + ADP in the cytosol. Phosphoglycerate kinase (EC 2.7.2.3), encoded by CHCC6086_ID_2_92.
- D-Fructose 1,6-bisphosphate + H2O -> D-Fructose 6-phosphate + Phosphate in the cytosol. Fructose-bisphosphatase (EC 3.1.3.11), encoded by CHCC6086_ID_2_80.
- D-Glucose 6-phosphate <-> D-Fructose 6-phosphate in the cytosol. Glucose-6-phosphate isomerase (EC 5.3.1.9), encoded by CHCC6086_ID_13_15.
- NAD+ + Dihydrolipolprotein -> H+ + NADH + Lipoylprotein in the cytosol. Glycine-cleavage complex (EC 1.8.1.4), encoded by CHCC6086_ID_24_3 or CHCC6086_ID_2_277.
- D-Glycerate 2-phosphate <-> 3-Phospho-D-glycerate in the cytosol. Phosphoglycerate mutase (EC 5.4.2.12), encoded by CHCC6086_ID_15_62 or CHCC6086_ID_19_173 or CHCC6086_ID_3_70 or CHCC6086_ID_8_17 or CHCC6086_ID_8_98.
- D-Glucose 6-phosphate + H2O -> D-Glucose + Phosphate in the cytosol. Glucose-6-phosphate phosphatase (EC 3.1.3.9), encoded by CHCC6086_ID_2_265.
- ATP + D-Glucose -> ADP + D-Glucose 6-phosphate + H+ in the cytosol. Hexokinase (D-glucose:ATP) (EC 2.7.1.2), encoded by CHCC6086_ID_1_103.
- Glycogen + Phosphate -> D-Glucose 1-phosphate in the cytosol. Glycogen phosphorylase, encoded by CHCC6086_ID_6_86.
- ATP + D-Glucose 1-phosphate + H+ -> ADPglucose + Diphosphate in the cytosol. Glucose-1-phosphate adenylyltransferase (EC 2.7.7.27), encoded by CHCC6086_ID_11_357 or CHCC6086_ID_6_88 or CHCC6086_ID_6_89.
- ADPglucose -> ADP + Glycogen + H+ in the cytosol. Glycogen synthase (ADPGlc) (EC 2.4.1.21), encoded by CHCC6086_ID_6_87.